modelPP_PH20 (edkerk/pcSecYeastSpecies): Reactions with no subsystem (part 69 of 115)
Organism: Komagataella phaffii GS115
18090 reactions and 849 genes.

14065. PAS_chr3_1093_ERNG_FLIV_NG_Mns1p_complex ER demanosylation I
   2 H2O + PAS_chr3_1093_M9 -> 2 D-Mannose + PAS_chr3_1093_M8  (endoplasmic reticulum)

14066. PAS_chr3_1093_M8_COPII_TransM_ERGL1B_sec_Sec12p_Sar1p_Sec23p_Sec24p_Bet1p_Bos1p_complex Pre budding complex forming for soluble proteins
   H2O + GTP + PAS_chr3_1093_M8 -> Phosphate + H+ + GDP + PAS_chr3_1093_M8_COP_coated  (endoplasmic reticulum)

14067. PAS_chr3_1093_M8_COPII_TransM_ERGL1B_sec_Sec12p_Sar1p_Shl23p_Lst1p_Bet1p_Bos1p_complex Pre budding complex forming for soluble proteins
   H2O + GTP + PAS_chr3_1093_M8 -> Phosphate + H+ + GDP + PAS_chr3_1093_M8_COP_coated  (endoplasmic reticulum)

14068. PAS chr3 1093 M9 ERAD misfold sec Kar2p complex
   20 ATP + 20 H2O + PAS_chr3_1093_M9 -> 20 ADP + 20 Phosphate + 20 H+ + PAS_chr3_1093_M9_misf  (endoplasmic reticulum)

14069. PAS chr3 1093 M9 ERAD2B
   PAS_chr3_1093_M9_misf -> PAS_chr3_1093_M9_misf_G1  (endoplasmic reticulum)

14070. PAS_chr3_1093_M9_ER demanosylation_s_ERAD3A_sec_Mns1p_complex
   2 H2O + PAS_chr3_1093_M9_misf_G1 -> 2 D-Mannose + PAS_chr3_1093_M9_misf_G2  (endoplasmic reticulum)

14071. PAS_chr3_1093_M9_ERNG_FL_NG_Htm1p_Pdi1P complex ER demanosylation
   2 H2O + PAS_chr3_1093_M9_misf_G2 -> 2 D-Mannose + PAS_chr3_1093_M9_misf_G3  (endoplasmic reticulum)

14072. PAS chr3 1093 M9 GPImisfoldII
   PAS_chr3_1093_M9_misf_G3 -> PAS_chr3_1093_M9_misf_G4  (endoplasmic reticulum)

14073. PAS chr3 1093 M9 sec Ubc6p Ubc7p Hrd1p Hrd3p Der1p complex
   PAS_chr3_1093_M9_misf_G4 -> PAS_chr3_1093_M9_misf_G5  (endoplasmic reticulum)

14074. PAS chr3 1093 M9 ERADM2 sec Ubc6p Ubc7p Doa10p complex
   PAS_chr3_1093_M9_misf_G4 -> PAS_chr3_1093_M9_misf_G5  (endoplasmic reticulum)

14075. PAS chr3 1093 M9 cycle accumulation
   PAS_chr3_1093_M9_misf -> PAS_chr3_1093_M9_misf2  (endoplasmic reticulum)

14076. PAS chr3 1093 M9 cycle accumulation sec acc kar2p complex
   200 ATP + 200 H2O + PAS_chr3_1093_M9_misf2 -> 200 ADP + 200 Phosphate + 200 H+ + PAS_chr3_1093_M9_misfolding_acc  (endoplasmic reticulum)

14077. PAS_chr3_1099_Post_translation_PSTA_sec_RAC_complex
   PAS_chr3_1099_peptide -> PAS_chr3_1099_translocate_1  (cytoplasm)

14078. PAS_chr3_1099_Post_translation_PSTA_sec_Ssa1_Ydj1_Snl1_complex
   H2O + ATP + PAS_chr3_1099_translocate_1 -> H+ + Phosphate + ADP + PAS_chr3_1099_translocate_2  (cytoplasm)

14079. PAS_chr3_1099_Post_translation_PSTA_sec_SEC61SEC63C_complex
   PAS_chr3_1099_translocate_2 -> PAS_chr3_1099_translocate_3  (cytoplasm)

14080. PAS_chr3_1099_ERNG_NG_OSTC_complex ER N-glycosylation
   (Glc)3(GlcNAc)2(Man)9(PP-Dol)1 + PAS_chr3_1099 -> Dolichyl phosphate + PAS_chr3_1099_G3M9  (endoplasmic reticulum)

14081. PAS_chr3_1099_ERNG_FLI_NG_Cwh41p_complex ER Glycan trimming I
   H2O + PAS_chr3_1099_G3M9 -> D-Glucose + PAS_chr3_1099_G2M9  (endoplasmic reticulum)

14082. PAS_chr3_1099_ERNG_FLII_NG_Rot2p_complex ER Glycan trimming II
   H2O + PAS_chr3_1099_G2M9 -> D-Glucose + PAS_chr3_1099_G1M9  (endoplasmic reticulum)

14083. PAS_chr3_1099_ERNG_FLIII_NG_Rot2p_complex ER Glycan trimming III
   H2O + PAS_chr3_1099_G1M9 -> D-Glucose + PAS_chr3_1099_M9  (endoplasmic reticulum)

14084. PAS_chr3_1099_ERNG_FLIV_NG_Mns1p_complex ER demanosylation I
   H2O + PAS_chr3_1099_M9 -> D-Mannose + PAS_chr3_1099_M8  (endoplasmic reticulum)

14085. PAS_chr3_1099_M8_COPII_TransM_ERGL1B_sec_Sec12p_Sar1p_Sec23p_Sec24p_Bet1p_Bos1p_complex Pre budding complex forming for soluble proteins
   H2O + GTP + PAS_chr3_1099_M8 -> Phosphate + H+ + GDP + PAS_chr3_1099_M8_COP_coated  (endoplasmic reticulum)

14086. PAS_chr3_1099_M8_COPII_TransM_ERGL1B_sec_Sec12p_Sar1p_Shl23p_Lst1p_Bet1p_Bos1p_complex Pre budding complex forming for soluble proteins
   H2O + GTP + PAS_chr3_1099_M8 -> Phosphate + H+ + GDP + PAS_chr3_1099_M8_COP_coated  (endoplasmic reticulum)

14087. PAS chr3 1099 M9 ERAD misfold sec Kar2p complex
   14 ATP + 14 H2O + PAS_chr3_1099_M9 -> 14 ADP + 14 Phosphate + 14 H+ + PAS_chr3_1099_M9_misf  (endoplasmic reticulum)

14088. PAS chr3 1099 M9 ERAD2B
   PAS_chr3_1099_M9_misf -> PAS_chr3_1099_M9_misf_G1  (endoplasmic reticulum)

14089. PAS_chr3_1099_M9_ER demanosylation_s_ERAD3A_sec_Mns1p_complex
   H2O + PAS_chr3_1099_M9_misf_G1 -> D-Mannose + PAS_chr3_1099_M9_misf_G2  (endoplasmic reticulum)

14090. PAS_chr3_1099_M9_ERNG_FL_NG_Htm1p_Pdi1P complex ER demanosylation
   H2O + PAS_chr3_1099_M9_misf_G2 -> D-Mannose + PAS_chr3_1099_M9_misf_G3  (endoplasmic reticulum)

14091. PAS chr3 1099 M9 GPImisfoldII
   PAS_chr3_1099_M9_misf_G3 -> PAS_chr3_1099_M9_misf_G4  (endoplasmic reticulum)

14092. PAS_chr3_1099_M9_Survaliancecplx formation of misfoled protein_Yos9p_Hrd3p_Hrd1p_Usa1p_Der1p
   PAS_chr3_1099_M9_misf_G4 -> PAS_chr3_1099_M9_misf_G5  (endoplasmic reticulum)

14093. PAS chr3 1099 M9 cycle accumulation
   PAS_chr3_1099_M9_misf -> PAS_chr3_1099_M9_misf2  (endoplasmic reticulum)

14094. PAS chr3 1099 M9 cycle accumulation sec acc kar2p complex
   140 ATP + 140 H2O + PAS_chr3_1099_M9_misf2 -> 140 ADP + 140 Phosphate + 140 H+ + PAS_chr3_1099_M9_misfolding_acc  (endoplasmic reticulum)

14095. PAS_chr3_1115 folding into c
   PAS_chr3_1115_peptide -> PAS_chr3_1115_folding  (cytoplasm)

14096. PAS_chr3_1115 Misfolding
   PAS_chr3_1115_folding -> PAS_chr3_1115_misfolding  (cytoplasm)

14097. PAS_chr3_1115 Misfolding
   PAS_chr3_1115_misfolding -> PAS_chr3_1115_subunit  (cytoplasm)

14098. r_PAS_chr3_1115_subunit_degradation
   564 H2O + 564 ATP + PAS_chr3_1115_subunit -> 564 H+ + 564 Phosphate + 23 L-Glutamine + 36 L-Glutamate + 564 ADP + 15 L-Methionine + 27 L-Serine + 18 L-Alanine + 27 L-Aspartate + 25 Glycine + 19 L-Asparagine + 17 L-Arginine + 2 L-Tryptophan + 26 L-Phenylalanine + 32 L-Lysine + 13 L-Tyrosine + 15 L-Threonine + 8 L-Cysteine + 40 L-Leucine + 13 L-Histidine + 30 L-Valine + 22 L-Proline + 27 L-Isoleucine  (cytoplasm)

14099. PAS_chr3_1126 folding into c
   PAS_chr3_1126_peptide -> PAS_chr3_1126_folding  (cytoplasm)

14100. PAS_chr3_1126 Misfolding
   PAS_chr3_1126_folding -> PAS_chr3_1126_misfolding  (cytoplasm)

14101. PAS_chr3_1126 Misfolding
   PAS_chr3_1126_misfolding -> PAS_chr3_1126_subunit  (cytoplasm)

14102. r_PAS_chr3_1126_subunit_degradation
   323 H2O + 323 ATP + PAS_chr3_1126_subunit -> 323 H+ + 323 Phosphate + 5 L-Glutamine + 17 L-Glutamate + 323 ADP + 5 L-Methionine + 24 L-Serine + 13 L-Alanine + 14 L-Aspartate + 11 Glycine + 15 L-Asparagine + 12 L-Arginine + 3 L-Tryptophan + 10 L-Phenylalanine + 18 L-Lysine + 7 L-Tyrosine + 10 L-Threonine + 3 L-Cysteine + 26 L-Leucine + 8 L-Histidine + 21 L-Valine + 12 L-Proline + 16 L-Isoleucine  (cytoplasm)

14103. PAS_chr3_1127_Post_translation_PSTA_sec_RAC_complex
   PAS_chr3_1127_peptide -> PAS_chr3_1127_translocate_1  (cytoplasm)

14104. PAS_chr3_1127_Post_translation_PSTA_sec_Ssa1_Ydj1_Snl1_complex
   H2O + ATP + PAS_chr3_1127_translocate_1 -> H+ + Phosphate + ADP + PAS_chr3_1127_translocate_2  (cytoplasm)

14105. PAS_chr3_1127_Post_translation_PSTA_sec_SEC61SEC63C_complex
   PAS_chr3_1127_translocate_2 -> PAS_chr3_1127_translocate_3  (cytoplasm)

14106. PAS_chr3_1127_ERNG_NG_OSTC_complex ER N-glycosylation
   (Glc)3(GlcNAc)2(Man)9(PP-Dol)1 + PAS_chr3_1127 -> Dolichyl phosphate + PAS_chr3_1127_G3M9  (endoplasmic reticulum)

14107. PAS_chr3_1127_ERNG_FLI_NG_Cwh41p_complex ER Glycan trimming I
   H2O + PAS_chr3_1127_G3M9 -> D-Glucose + PAS_chr3_1127_G2M9  (endoplasmic reticulum)

14108. PAS_chr3_1127_ERNG_FLII_NG_Rot2p_complex ER Glycan trimming II
   H2O + PAS_chr3_1127_G2M9 -> D-Glucose + PAS_chr3_1127_G1M9  (endoplasmic reticulum)

14109. PAS_chr3_1127_ERNG_FLIII_NG_Rot2p_complex ER Glycan trimming III
   H2O + PAS_chr3_1127_G1M9 -> D-Glucose + PAS_chr3_1127_M9  (endoplasmic reticulum)

14110. PAS_chr3_1127_ERNG_FLIV_NG_Mns1p_complex ER demanosylation I
   H2O + PAS_chr3_1127_M9 -> D-Mannose + PAS_chr3_1127_M8  (endoplasmic reticulum)

14111. PAS_chr3_1127_M8_s_COPII_normal_ERGL1A_sec_Sec12p_Sar1p_Sec23p_Sec24p_Erv29p_Bet1p_Bos1p_complex Pre budding complex forming for soluble proteins
   H2O + GTP + PAS_chr3_1127_M8 -> Phosphate + H+ + GDP + PAS_chr3_1127_M8_COP_coated  (endoplasmic reticulum)

14112. PAS_chr3_1127_M8_s_COPII_normal_ERGL1A_sec_Sec12p_Sar1p_Shl23p_Lst1p_Erv29p_Bet1p_Bos1p_complex Pre budding complex forming for soluble proteins
   H2O + GTP + PAS_chr3_1127_M8 -> Phosphate + H+ + GDP + PAS_chr3_1127_M8_COP_coated  (endoplasmic reticulum)

14113. PAS chr3 1127 M9 ERAD misfold sec Kar2p complex
   25 ATP + 25 H2O + PAS_chr3_1127_M9 -> 25 ADP + 25 Phosphate + 25 H+ + PAS_chr3_1127_M9_misf  (endoplasmic reticulum)

14114. PAS chr3 1127 M9 ERAD2B
   PAS_chr3_1127_M9_misf -> PAS_chr3_1127_M9_misf_G1  (endoplasmic reticulum)

14115. PAS_chr3_1127_M9_ER demanosylation_s_ERAD3A_sec_Mns1p_complex
   H2O + PAS_chr3_1127_M9_misf_G1 -> D-Mannose + PAS_chr3_1127_M9_misf_G2  (endoplasmic reticulum)

14116. PAS_chr3_1127_M9_ERNG_FL_NG_Htm1p_Pdi1P complex ER demanosylation
   H2O + PAS_chr3_1127_M9_misf_G2 -> D-Mannose + PAS_chr3_1127_M9_misf_G3  (endoplasmic reticulum)

14117. PAS chr3 1127 M9 GPImisfoldII
   PAS_chr3_1127_M9_misf_G3 -> PAS_chr3_1127_M9_misf_G4  (endoplasmic reticulum)

14118. PAS_chr3_1127_M9_Survaliancecplx formation of misfoled protein_Yos9p_Hrd3p_Hrd1p_Usa1p_Der1p
   PAS_chr3_1127_M9_misf_G4 -> PAS_chr3_1127_M9_misf_G5  (endoplasmic reticulum)

14119. PAS chr3 1127 M9 cycle accumulation
   PAS_chr3_1127_M9_misf -> PAS_chr3_1127_M9_misf2  (endoplasmic reticulum)

14120. PAS chr3 1127 M9 cycle accumulation sec acc kar2p complex
   250 ATP + 250 H2O + PAS_chr3_1127_M9_misf2 -> 250 ADP + 250 Phosphate + 250 H+ + PAS_chr3_1127_M9_misfolding_acc  (endoplasmic reticulum)

14121. PAS_chr3_1138 folding into c
   PAS_chr3_1138_peptide -> PAS_chr3_1138_folding  (cytoplasm)

14122. PAS_chr3_1138 Misfolding
   PAS_chr3_1138_folding -> PAS_chr3_1138_misfolding  (cytoplasm)

14123. PAS_chr3_1138 Misfolding
   PAS_chr3_1138_misfolding -> PAS_chr3_1138_subunit  (cytoplasm)

14124. r_PAS_chr3_1138_subunit_degradation
   237 H2O + 237 ATP + PAS_chr3_1138_subunit -> 237 H+ + 237 Phosphate + 7 L-Glutamine + 13 L-Glutamate + 237 ADP + 5 L-Methionine + 11 L-Serine + 17 L-Alanine + 8 L-Aspartate + 17 Glycine + 3 L-Asparagine + 4 L-Arginine + 16 L-Phenylalanine + 13 L-Lysine + 3 L-Tyrosine + 9 L-Threonine + L-Cysteine + 19 L-Leucine + 2 L-Histidine + 13 L-Valine + 10 L-Proline + 13 L-Isoleucine  (cytoplasm)

14125. PAS_chr3_1142 signal peptide recognition
   PAS_chr3_1142_peptide -> PAS_chr3_1142_translocate_1  (cytoplasm)

14126. PAS_chr3_1142 signal peptide recognition
   PAS_chr3_1142_translocate_1 -> PAS_chr3_1142_translocate_2  (cytoplasm)

14127. Biding of PAS_chr3_1142-SRPC-SRC to the translocator SEC61C SRCPC and SRC dissociation
   2 H2O + 2 GTP + PAS_chr3_1142_translocate_2 -> H+ + 2 Phosphate + 2 GDP + PAS_chr3_1142_translocate_3  (cytoplasm)

14128. Biding of PAS_chr3_1142-SRPC-SRC to the translocator SEC61C alternative SRCPC and SRC dissociation
   2 H2O + 2 GTP + PAS_chr3_1142_translocate_2 -> H+ + 2 Phosphate + 2 GDP + PAS_chr3_1142_translocate_3  (cytoplasm)

14129. PAS_chr3_1162_Post_translation_PSTA_sec_RAC_complex
   PAS_chr3_1162_peptide -> PAS_chr3_1162_translocate_1  (cytoplasm)

14130. PAS_chr3_1162_Post_translation_PSTA_sec_Ssa1_Ydj1_Snl1_complex
   H2O + ATP + PAS_chr3_1162_translocate_1 -> H+ + Phosphate + ADP + PAS_chr3_1162_translocate_2  (cytoplasm)

14131. PAS_chr3_1162_Post_translation_PSTA_sec_SEC61SEC63C_complex
   PAS_chr3_1162_translocate_2 -> PAS_chr3_1162_translocate_3  (cytoplasm)

14132. PAS_chr3_1192 folding into c
   PAS_chr3_1192_peptide -> PAS_chr3_1192_folding  (cytoplasm)

14133. PAS_chr3_1192 Misfolding
   PAS_chr3_1192_folding -> PAS_chr3_1192_misfolding  (cytoplasm)

14134. PAS_chr3_1192 Misfolding
   PAS_chr3_1192_misfolding -> PAS_chr3_1192_subunit  (cytoplasm)

14135. r_PAS_chr3_1192_subunit_degradation
   634 H2O + 634 ATP + PAS_chr3_1192_subunit -> 634 H+ + 634 Phosphate + 17 L-Glutamine + 33 L-Glutamate + 634 ADP + 10 L-Methionine + 34 L-Serine + 32 L-Alanine + 32 L-Aspartate + 36 Glycine + 16 L-Asparagine + 25 L-Arginine + 5 L-Tryptophan + 21 L-Phenylalanine + 25 L-Lysine + 17 L-Tyrosine + 31 L-Threonine + 7 L-Cysteine + 44 L-Leucine + 9 L-Histidine + 33 L-Valine + 28 L-Proline + 34 L-Isoleucine  (cytoplasm)

14136. PAS_chr3_1194 folding into c
   PAS_chr3_1194_peptide -> PAS_chr3_1194_folding  (cytoplasm)

14137. PAS_chr3_1194 Misfolding
   PAS_chr3_1194_folding -> PAS_chr3_1194_misfolding  (cytoplasm)

14138. PAS_chr3_1194 Misfolding
   PAS_chr3_1194_misfolding -> PAS_chr3_1194_subunit  (cytoplasm)

14139. r_PAS_chr3_1194_subunit_degradation
   596 H2O + 596 ATP + PAS_chr3_1194_subunit -> 596 H+ + 596 Phosphate + 12 L-Glutamine + 31 L-Glutamate + 596 ADP + 13 L-Methionine + 36 L-Serine + 30 L-Alanine + 26 L-Aspartate + 27 Glycine + 15 L-Asparagine + 16 L-Arginine + 9 L-Tryptophan + 24 L-Phenylalanine + 34 L-Lysine + 14 L-Tyrosine + 19 L-Threonine + 6 L-Cysteine + 45 L-Leucine + 14 L-Histidine + 30 L-Valine + 26 L-Proline + 33 L-Isoleucine  (cytoplasm)

14140. PAS_chr3_1197 folding into c
   PAS_chr3_1197_peptide -> PAS_chr3_1197_folding  (cytoplasm)

14141. PAS_chr3_1197 Misfolding
   PAS_chr3_1197_folding -> PAS_chr3_1197_misfolding  (cytoplasm)

14142. PAS_chr3_1197 Misfolding
   PAS_chr3_1197_misfolding -> PAS_chr3_1197_subunit  (cytoplasm)

14143. r_PAS_chr3_1197_subunit_degradation
   287 H2O + 287 ATP + PAS_chr3_1197_subunit -> 287 H+ + 287 Phosphate + 8 L-Glutamine + 15 L-Glutamate + 287 ADP + 6 L-Methionine + 14 L-Serine + 22 L-Alanine + 10 L-Aspartate + 21 Glycine + 9 L-Asparagine + 8 L-Arginine + 10 L-Phenylalanine + 17 L-Lysine + 10 L-Tyrosine + 14 L-Threonine + L-Cysteine + 19 L-Leucine + 3 L-Histidine + 14 L-Valine + 6 L-Proline + 15 L-Isoleucine  (cytoplasm)

14144. PAS_chr3_1201_Post_translation_PSTA_sec_RAC_complex
   PAS_chr3_1201_peptide -> PAS_chr3_1201_translocate_1  (cytoplasm)

14145. PAS_chr3_1201_Post_translation_PSTA_sec_Ssa1_Ydj1_Snl1_complex
   H2O + ATP + PAS_chr3_1201_translocate_1 -> H+ + Phosphate + ADP + PAS_chr3_1201_translocate_2  (cytoplasm)

14146. PAS_chr3_1201_Post_translation_PSTA_sec_SEC61SEC63C_complex
   PAS_chr3_1201_translocate_2 -> PAS_chr3_1201_translocate_3  (cytoplasm)

14147. PAS_chr3_1236_Post_translation_PSTA_sec_RAC_complex
   PAS_chr3_1236_peptide -> PAS_chr3_1236_translocate_1  (cytoplasm)

14148. PAS_chr3_1236_Post_translation_PSTA_sec_Ssa1_Ydj1_Snl1_complex
   H2O + ATP + PAS_chr3_1236_translocate_1 -> H+ + Phosphate + ADP + PAS_chr3_1236_translocate_2  (cytoplasm)

14149. PAS_chr3_1236_Post_translation_PSTA_sec_SEC61SEC63C_complex
   PAS_chr3_1236_translocate_2 -> PAS_chr3_1236_translocate_3  (cytoplasm)

14150. PAS_chr3_1250_Post_translation_PSTA_sec_RAC_complex
   PAS_chr3_1250_peptide -> PAS_chr3_1250_translocate_1  (cytoplasm)

14151. PAS_chr3_1250_Post_translation_PSTA_sec_Ssa1_Ydj1_Snl1_complex
   H2O + ATP + PAS_chr3_1250_translocate_1 -> H+ + Phosphate + ADP + PAS_chr3_1250_translocate_2  (cytoplasm)

14152. PAS_chr3_1250_Post_translation_PSTA_sec_SEC61SEC63C_complex
   PAS_chr3_1250_translocate_2 -> PAS_chr3_1250_translocate_3  (cytoplasm)

14153. PAS_chr3_1255 folding into c
   PAS_chr3_1255_peptide -> PAS_chr3_1255_folding  (cytoplasm)

14154. PAS_chr3_1255 Misfolding
   PAS_chr3_1255_folding -> PAS_chr3_1255_misfolding  (cytoplasm)

14155. PAS_chr3_1255 Misfolding
   PAS_chr3_1255_misfolding -> PAS_chr3_1255_subunit  (cytoplasm)

14156. r_PAS_chr3_1255_subunit_degradation
   287 H2O + 287 ATP + PAS_chr3_1255_subunit -> 287 H+ + 287 Phosphate + 6 L-Glutamine + 13 L-Glutamate + 287 ADP + 5 L-Methionine + 11 L-Serine + 11 L-Alanine + 9 L-Aspartate + 21 Glycine + 14 L-Asparagine + 4 L-Arginine + 2 L-Tryptophan + 16 L-Phenylalanine + 18 L-Lysine + 6 L-Tyrosine + 16 L-Threonine + 7 L-Cysteine + 20 L-Leucine + 4 L-Histidine + 13 L-Valine + 10 L-Proline + 16 L-Isoleucine  (cytoplasm)

14157. PAS_chr4_0005_Post_translation_PSTA_sec_RAC_complex
   PAS_chr4_0005_peptide -> PAS_chr4_0005_translocate_1  (cytoplasm)

14158. PAS_chr4_0005_Post_translation_PSTA_sec_Ssa1_Ydj1_Snl1_complex
   H2O + ATP + PAS_chr4_0005_translocate_1 -> H+ + Phosphate + ADP + PAS_chr4_0005_translocate_2  (cytoplasm)

14159. PAS_chr4_0005_Post_translation_PSTA_sec_SEC61SEC63C_complex
   PAS_chr4_0005_translocate_2 -> PAS_chr4_0005_translocate_3  (cytoplasm)

14160. PAS_chr4_0005_ERNG_NG_OSTC_complex ER N-glycosylation
   2 (Glc)3(GlcNAc)2(Man)9(PP-Dol)1 + PAS_chr4_0005 -> 2 Dolichyl phosphate + PAS_chr4_0005_G3M9  (endoplasmic reticulum)

14161. PAS_chr4_0005_ERNG_FLI_NG_Cwh41p_complex ER Glycan trimming I
   2 H2O + PAS_chr4_0005_G3M9 -> 2 D-Glucose + PAS_chr4_0005_G2M9  (endoplasmic reticulum)

14162. PAS_chr4_0005_ERNG_FLII_NG_Rot2p_complex ER Glycan trimming II
   2 H2O + PAS_chr4_0005_G2M9 -> 2 D-Glucose + PAS_chr4_0005_G1M9  (endoplasmic reticulum)

14163. PAS_chr4_0005_ERNG_FLIII_NG_Rot2p_complex ER Glycan trimming III
   2 H2O + PAS_chr4_0005_G1M9 -> 2 D-Glucose + PAS_chr4_0005_M9  (endoplasmic reticulum)

14164. PAS_chr4_0005_ERNG_FLIV_NG_Mns1p_complex ER demanosylation I
   2 H2O + PAS_chr4_0005_M9 -> 2 D-Mannose + PAS_chr4_0005_M8  (endoplasmic reticulum)

14165. PAS_chr4_0005_M8_COPII_TransM_ERGL1B_sec_Sec12p_Sar1p_Sec23p_Sec24p_Bet1p_Bos1p_complex Pre budding complex forming for soluble proteins
   H2O + GTP + PAS_chr4_0005_M8 -> Phosphate + H+ + GDP + PAS_chr4_0005_M8_COP_coated  (endoplasmic reticulum)

14166. PAS_chr4_0005_M8_COPII_TransM_ERGL1B_sec_Sec12p_Sar1p_Shl23p_Lst1p_Bet1p_Bos1p_complex Pre budding complex forming for soluble proteins
   H2O + GTP + PAS_chr4_0005_M8 -> Phosphate + H+ + GDP + PAS_chr4_0005_M8_COP_coated  (endoplasmic reticulum)

14167. PAS chr4 0005 M9 ERAD misfold sec Kar2p complex
   20 ATP + 20 H2O + PAS_chr4_0005_M9 -> 20 ADP + 20 Phosphate + 20 H+ + PAS_chr4_0005_M9_misf  (endoplasmic reticulum)

14168. PAS chr4 0005 M9 ERAD2B
   PAS_chr4_0005_M9_misf -> PAS_chr4_0005_M9_misf_G1  (endoplasmic reticulum)

14169. PAS_chr4_0005_M9_ER demanosylation_s_ERAD3A_sec_Mns1p_complex
   2 H2O + PAS_chr4_0005_M9_misf_G1 -> 2 D-Mannose + PAS_chr4_0005_M9_misf_G2  (endoplasmic reticulum)

14170. PAS_chr4_0005_M9_ERNG_FL_NG_Htm1p_Pdi1P complex ER demanosylation
   2 H2O + PAS_chr4_0005_M9_misf_G2 -> 2 D-Mannose + PAS_chr4_0005_M9_misf_G3  (endoplasmic reticulum)

14171. PAS chr4 0005 M9 GPImisfoldII
   PAS_chr4_0005_M9_misf_G3 -> PAS_chr4_0005_M9_misf_G4  (endoplasmic reticulum)

14172. PAS_chr4_0005_M9_Survaliancecplx formation of misfoled protein_Yos9p_Hrd3p_Hrd1p_Usa1p_Der1p
   PAS_chr4_0005_M9_misf_G4 -> PAS_chr4_0005_M9_misf_G5  (endoplasmic reticulum)

14173. PAS chr4 0005 M9 cycle accumulation
   PAS_chr4_0005_M9_misf -> PAS_chr4_0005_M9_misf2  (endoplasmic reticulum)

14174. PAS chr4 0005 M9 cycle accumulation sec acc kar2p complex
   200 ATP + 200 H2O + PAS_chr4_0005_M9_misf2 -> 200 ADP + 200 Phosphate + 200 H+ + PAS_chr4_0005_M9_misfolding_acc  (endoplasmic reticulum)

14175. PAS_chr4_0008_Post_translation_PSTA_sec_RAC_complex
   PAS_chr4_0008_peptide -> PAS_chr4_0008_translocate_1  (cytoplasm)

14176. PAS_chr4_0008_Post_translation_PSTA_sec_Ssa1_Ydj1_Snl1_complex
   H2O + ATP + PAS_chr4_0008_translocate_1 -> H+ + Phosphate + ADP + PAS_chr4_0008_translocate_2  (cytoplasm)

14177. PAS_chr4_0008_Post_translation_PSTA_sec_SEC61SEC63C_complex
   PAS_chr4_0008_translocate_2 -> PAS_chr4_0008_translocate_3  (cytoplasm)

14178. PAS_chr4_0008_ERNG_NG_OSTC_complex ER N-glycosylation
   (Glc)3(GlcNAc)2(Man)9(PP-Dol)1 + PAS_chr4_0008 -> Dolichyl phosphate + PAS_chr4_0008_G3M9  (endoplasmic reticulum)

14179. PAS_chr4_0008_ERNG_FLI_NG_Cwh41p_complex ER Glycan trimming I
   H2O + PAS_chr4_0008_G3M9 -> D-Glucose + PAS_chr4_0008_G2M9  (endoplasmic reticulum)

14180. PAS_chr4_0008_ERNG_FLII_NG_Rot2p_complex ER Glycan trimming II
   H2O + PAS_chr4_0008_G2M9 -> D-Glucose + PAS_chr4_0008_G1M9  (endoplasmic reticulum)

14181. PAS_chr4_0008_ERNG_FLIII_NG_Rot2p_complex ER Glycan trimming III
   H2O + PAS_chr4_0008_G1M9 -> D-Glucose + PAS_chr4_0008_M9  (endoplasmic reticulum)

14182. PAS_chr4_0008_ERNG_FLIV_NG_Mns1p_complex ER demanosylation I
   H2O + PAS_chr4_0008_M9 -> D-Mannose + PAS_chr4_0008_M8  (endoplasmic reticulum)

14183. PAS_chr4_0008_M8_COPII_TransM_ERGL1B_sec_Sec12p_Sar1p_Sec23p_Sec24p_Bet1p_Bos1p_complex Pre budding complex forming for soluble proteins
   H2O + GTP + PAS_chr4_0008_M8 -> Phosphate + H+ + GDP + PAS_chr4_0008_M8_COP_coated  (endoplasmic reticulum)

14184. PAS_chr4_0008_M8_COPII_TransM_ERGL1B_sec_Sec12p_Sar1p_Shl23p_Lst1p_Bet1p_Bos1p_complex Pre budding complex forming for soluble proteins
   H2O + GTP + PAS_chr4_0008_M8 -> Phosphate + H+ + GDP + PAS_chr4_0008_M8_COP_coated  (endoplasmic reticulum)

14185. PAS chr4 0008 M9 ERAD misfold sec Kar2p complex
   13 ATP + 13 H2O + PAS_chr4_0008_M9 -> 13 ADP + 13 Phosphate + 13 H+ + PAS_chr4_0008_M9_misf  (endoplasmic reticulum)

14186. PAS chr4 0008 M9 ERAD2B
   PAS_chr4_0008_M9_misf -> PAS_chr4_0008_M9_misf_G1  (endoplasmic reticulum)

14187. PAS_chr4_0008_M9_ER demanosylation_s_ERAD3A_sec_Mns1p_complex
   H2O + PAS_chr4_0008_M9_misf_G1 -> D-Mannose + PAS_chr4_0008_M9_misf_G2  (endoplasmic reticulum)

14188. PAS_chr4_0008_M9_ERNG_FL_NG_Htm1p_Pdi1P complex ER demanosylation
   H2O + PAS_chr4_0008_M9_misf_G2 -> D-Mannose + PAS_chr4_0008_M9_misf_G3  (endoplasmic reticulum)

14189. PAS chr4 0008 M9 GPImisfoldII
   PAS_chr4_0008_M9_misf_G3 -> PAS_chr4_0008_M9_misf_G4  (endoplasmic reticulum)

14190. PAS_chr4_0008_M9_Survaliancecplx formation of misfoled protein_Yos9p_Hrd3p_Hrd1p_Usa1p_Der1p
   PAS_chr4_0008_M9_misf_G4 -> PAS_chr4_0008_M9_misf_G5  (endoplasmic reticulum)

14191. PAS chr4 0008 M9 cycle accumulation
   PAS_chr4_0008_M9_misf -> PAS_chr4_0008_M9_misf2  (endoplasmic reticulum)

14192. PAS chr4 0008 M9 cycle accumulation sec acc kar2p complex
   130 ATP + 130 H2O + PAS_chr4_0008_M9_misf2 -> 130 ADP + 130 Phosphate + 130 H+ + PAS_chr4_0008_M9_misfolding_acc  (endoplasmic reticulum)

14193. PAS_chr4_0021_Post_translation_PSTA_sec_RAC_complex
   PAS_chr4_0021_peptide -> PAS_chr4_0021_translocate_1  (cytoplasm)

14194. PAS_chr4_0021_Post_translation_PSTA_sec_Ssa1_Ydj1_Snl1_complex
   H2O + ATP + PAS_chr4_0021_translocate_1 -> H+ + Phosphate + ADP + PAS_chr4_0021_translocate_2  (cytoplasm)

14195. PAS_chr4_0021_Post_translation_PSTA_sec_SEC61SEC63C_complex
   PAS_chr4_0021_translocate_2 -> PAS_chr4_0021_translocate_3  (cytoplasm)

14196. PAS_chr4_0021_ERNG_NG_OSTC_complex ER N-glycosylation
   (Glc)3(GlcNAc)2(Man)9(PP-Dol)1 + PAS_chr4_0021 -> Dolichyl phosphate + PAS_chr4_0021_G3M9  (endoplasmic reticulum)

14197. PAS_chr4_0021_ERNG_FLI_NG_Cwh41p_complex ER Glycan trimming I
   H2O + PAS_chr4_0021_G3M9 -> D-Glucose + PAS_chr4_0021_G2M9  (endoplasmic reticulum)

14198. PAS_chr4_0021_ERNG_FLII_NG_Rot2p_complex ER Glycan trimming II
   H2O + PAS_chr4_0021_G2M9 -> D-Glucose + PAS_chr4_0021_G1M9  (endoplasmic reticulum)

14199. PAS_chr4_0021_ERNG_FLIII_NG_Rot2p_complex ER Glycan trimming III
   H2O + PAS_chr4_0021_G1M9 -> D-Glucose + PAS_chr4_0021_M9  (endoplasmic reticulum)

14200. PAS_chr4_0021_ERNG_FLIV_NG_Mns1p_complex ER demanosylation I
   H2O + PAS_chr4_0021_M9 -> D-Mannose + PAS_chr4_0021_M8  (endoplasmic reticulum)

14201. PAS_chr4_0021_M8_COPII_TransM_ERGL1B_sec_Sec12p_Sar1p_Sec23p_Sec24p_Bet1p_Bos1p_complex Pre budding complex forming for soluble proteins
   H2O + GTP + PAS_chr4_0021_M8 -> Phosphate + H+ + GDP + PAS_chr4_0021_M8_COP_coated  (endoplasmic reticulum)

14202. PAS_chr4_0021_M8_COPII_TransM_ERGL1B_sec_Sec12p_Sar1p_Shl23p_Lst1p_Bet1p_Bos1p_complex Pre budding complex forming for soluble proteins
   H2O + GTP + PAS_chr4_0021_M8 -> Phosphate + H+ + GDP + PAS_chr4_0021_M8_COP_coated  (endoplasmic reticulum)

14203. PAS chr4 0021 M9 ERAD misfold sec Kar2p complex
   14 ATP + 14 H2O + PAS_chr4_0021_M9 -> 14 ADP + 14 Phosphate + 14 H+ + PAS_chr4_0021_M9_misf  (endoplasmic reticulum)

14204. PAS chr4 0021 M9 ERAD2B
   PAS_chr4_0021_M9_misf -> PAS_chr4_0021_M9_misf_G1  (endoplasmic reticulum)

14205. PAS_chr4_0021_M9_ER demanosylation_s_ERAD3A_sec_Mns1p_complex
   H2O + PAS_chr4_0021_M9_misf_G1 -> D-Mannose + PAS_chr4_0021_M9_misf_G2  (endoplasmic reticulum)

14206. PAS_chr4_0021_M9_ERNG_FL_NG_Htm1p_Pdi1P complex ER demanosylation
   H2O + PAS_chr4_0021_M9_misf_G2 -> D-Mannose + PAS_chr4_0021_M9_misf_G3  (endoplasmic reticulum)

14207. PAS chr4 0021 M9 GPImisfoldII
   PAS_chr4_0021_M9_misf_G3 -> PAS_chr4_0021_M9_misf_G4  (endoplasmic reticulum)

14208. PAS_chr4_0021_M9_Survaliancecplx formation of misfoled protein_Yos9p_Hrd3p_Hrd1p_Usa1p_Der1p
   PAS_chr4_0021_M9_misf_G4 -> PAS_chr4_0021_M9_misf_G5  (endoplasmic reticulum)

14209. PAS chr4 0021 M9 cycle accumulation
   PAS_chr4_0021_M9_misf -> PAS_chr4_0021_M9_misf2  (endoplasmic reticulum)

14210. PAS chr4 0021 M9 cycle accumulation sec acc kar2p complex
   140 ATP + 140 H2O + PAS_chr4_0021_M9_misf2 -> 140 ADP + 140 Phosphate + 140 H+ + PAS_chr4_0021_M9_misfolding_acc  (endoplasmic reticulum)

14211. PAS_chr4_0023 folding into c
   PAS_chr4_0023_peptide -> PAS_chr4_0023_folding  (cytoplasm)

14212. PAS_chr4_0023 Misfolding
   PAS_chr4_0023_folding -> PAS_chr4_0023_misfolding  (cytoplasm)

14213. PAS_chr4_0023 Misfolding
   PAS_chr4_0023_misfolding -> PAS_chr4_0023_subunit  (cytoplasm)

14214. r_PAS_chr4_0023_subunit_degradation
   386 H2O + 386 ATP + PAS_chr4_0023_subunit -> 386 H+ + 386 Phosphate + 11 L-Glutamine + 22 L-Glutamate + 386 ADP + 3 L-Methionine + 23 L-Serine + 16 L-Alanine + 18 L-Aspartate + 18 Glycine + 16 L-Asparagine + 12 L-Arginine + 2 L-Tryptophan + 14 L-Phenylalanine + 18 L-Lysine + 10 L-Tyrosine + 15 L-Threonine + 4 L-Cysteine + 26 L-Leucine + 10 L-Histidine + 30 L-Valine + 9 L-Proline + 21 L-Isoleucine  (cytoplasm)

14215. PAS_chr4_0043 folding into c
   PAS_chr4_0043_peptide -> PAS_chr4_0043_folding  (cytoplasm)

14216. PAS_chr4_0043 Misfolding
   PAS_chr4_0043_folding -> PAS_chr4_0043_misfolding  (cytoplasm)

14217. PAS_chr4_0043 Misfolding
   PAS_chr4_0043_misfolding -> PAS_chr4_0043_subunit  (cytoplasm)

14218. r_PAS_chr4_0043_subunit_degradation
   651 H2O + 651 ATP + PAS_chr4_0043_subunit -> 651 H+ + 651 Phosphate + 11 L-Glutamine + 33 L-Glutamate + 651 ADP + 7 L-Methionine + 20 L-Serine + 48 L-Alanine + 25 L-Aspartate + 48 Glycine + 33 L-Asparagine + 16 L-Arginine + 6 L-Tryptophan + 21 L-Phenylalanine + 33 L-Lysine + 16 L-Tyrosine + 31 L-Threonine + 4 L-Cysteine + 39 L-Leucine + 8 L-Histidine + 40 L-Valine + 23 L-Proline + 40 L-Isoleucine  (cytoplasm)

14219. PAS_chr4_0050 folding into c
   PAS_chr4_0050_peptide -> PAS_chr4_0050_folding  (cytoplasm)

14220. PAS_chr4_0050 Misfolding
   PAS_chr4_0050_folding -> PAS_chr4_0050_misfolding  (cytoplasm)

14221. PAS_chr4_0050 Misfolding
   PAS_chr4_0050_misfolding -> PAS_chr4_0050_subunit  (cytoplasm)

14222. r_PAS_chr4_0050_subunit_degradation
   366 H2O + 366 ATP + PAS_chr4_0050_subunit -> 366 H+ + 366 Phosphate + 14 L-Glutamine + 25 L-Glutamate + 366 ADP + 5 L-Methionine + 17 L-Serine + 23 L-Alanine + 18 L-Aspartate + 8 Glycine + 15 L-Asparagine + 16 L-Arginine + 2 L-Tryptophan + 12 L-Phenylalanine + 20 L-Lysine + 12 L-Tyrosine + 12 L-Threonine + 2 L-Cysteine + 26 L-Leucine + 3 L-Histidine + 19 L-Valine + 16 L-Proline + 18 L-Isoleucine  (cytoplasm)

14223. PAS_chr4_0052_Post_translation_PSTA_sec_RAC_complex
   PAS_chr4_0052_peptide -> PAS_chr4_0052_translocate_1  (cytoplasm)

14224. PAS_chr4_0052_Post_translation_PSTA_sec_Ssa1_Ydj1_Snl1_complex
   H2O + ATP + PAS_chr4_0052_translocate_1 -> H+ + Phosphate + ADP + PAS_chr4_0052_translocate_2  (cytoplasm)

14225. PAS_chr4_0052_Post_translation_PSTA_sec_SEC61SEC63C_complex
   PAS_chr4_0052_translocate_2 -> PAS_chr4_0052_translocate_3  (cytoplasm)

14226. PAS_chr4_0052_ERNG_NG_OSTC_complex ER N-glycosylation
   3 (Glc)3(GlcNAc)2(Man)9(PP-Dol)1 + PAS_chr4_0052 -> 3 Dolichyl phosphate + PAS_chr4_0052_G3M9  (endoplasmic reticulum)

14227. PAS_chr4_0052_ERNG_FLI_NG_Cwh41p_complex ER Glycan trimming I
   3 H2O + PAS_chr4_0052_G3M9 -> 3 D-Glucose + PAS_chr4_0052_G2M9  (endoplasmic reticulum)

14228. PAS_chr4_0052_ERNG_FLII_NG_Rot2p_complex ER Glycan trimming II
   3 H2O + PAS_chr4_0052_G2M9 -> 3 D-Glucose + PAS_chr4_0052_G1M9  (endoplasmic reticulum)

14229. PAS_chr4_0052_ERNG_FLIII_NG_Rot2p_complex ER Glycan trimming III
   3 H2O + PAS_chr4_0052_G1M9 -> 3 D-Glucose + PAS_chr4_0052_M9  (endoplasmic reticulum)

14230. PAS_chr4_0052_ERNG_FLIV_NG_Mns1p_complex ER demanosylation I
   3 H2O + PAS_chr4_0052_M9 -> 3 D-Mannose + PAS_chr4_0052_M8  (endoplasmic reticulum)

14231. PAS_chr4_0052_M8_COPII_TransM_ERGL1B_sec_Sec12p_Sar1p_Sec23p_Sec24p_Bet1p_Bos1p_complex Pre budding complex forming for soluble proteins
   H2O + GTP + PAS_chr4_0052_M8 -> Phosphate + H+ + GDP + PAS_chr4_0052_M8_COP_coated  (endoplasmic reticulum)

14232. PAS_chr4_0052_M8_COPII_TransM_ERGL1B_sec_Sec12p_Sar1p_Shl23p_Lst1p_Bet1p_Bos1p_complex Pre budding complex forming for soluble proteins
   H2O + GTP + PAS_chr4_0052_M8 -> Phosphate + H+ + GDP + PAS_chr4_0052_M8_COP_coated  (endoplasmic reticulum)

14233. PAS chr4 0052 M9 ERAD misfold sec Kar2p complex
   11 ATP + 11 H2O + PAS_chr4_0052_M9 -> 11 ADP + 11 Phosphate + 11 H+ + PAS_chr4_0052_M9_misf  (endoplasmic reticulum)

14234. PAS chr4 0052 M9 ERAD2B
   PAS_chr4_0052_M9_misf -> PAS_chr4_0052_M9_misf_G1  (endoplasmic reticulum)

14235. PAS_chr4_0052_M9_ER demanosylation_s_ERAD3A_sec_Mns1p_complex
   3 H2O + PAS_chr4_0052_M9_misf_G1 -> 3 D-Mannose + PAS_chr4_0052_M9_misf_G2  (endoplasmic reticulum)

14236. PAS_chr4_0052_M9_ERNG_FL_NG_Htm1p_Pdi1P complex ER demanosylation
   3 H2O + PAS_chr4_0052_M9_misf_G2 -> 3 D-Mannose + PAS_chr4_0052_M9_misf_G3  (endoplasmic reticulum)

14237. PAS chr4 0052 M9 GPImisfoldII
   PAS_chr4_0052_M9_misf_G3 -> PAS_chr4_0052_M9_misf_G4  (endoplasmic reticulum)

14238. PAS chr4 0052 M9 sec Ubc6p Ubc7p Hrd1p Hrd3p Der1p complex
   PAS_chr4_0052_M9_misf_G4 -> PAS_chr4_0052_M9_misf_G5  (endoplasmic reticulum)

14239. PAS chr4 0052 M9 ERADM2 sec Ubc6p Ubc7p Doa10p complex
   PAS_chr4_0052_M9_misf_G4 -> PAS_chr4_0052_M9_misf_G5  (endoplasmic reticulum)

14240. PAS chr4 0052 M9 cycle accumulation
   PAS_chr4_0052_M9_misf -> PAS_chr4_0052_M9_misf2  (endoplasmic reticulum)

14241. PAS chr4 0052 M9 cycle accumulation sec acc kar2p complex
   110 ATP + 110 H2O + PAS_chr4_0052_M9_misf2 -> 110 ADP + 110 Phosphate + 110 H+ + PAS_chr4_0052_M9_misfolding_acc  (endoplasmic reticulum)

14242. PAS_chr4_0055_Post_translation_PSTA_sec_RAC_complex
   PAS_chr4_0055_peptide -> PAS_chr4_0055_translocate_1  (cytoplasm)

14243. PAS_chr4_0055_Post_translation_PSTA_sec_Ssa1_Ydj1_Snl1_complex
   H2O + ATP + PAS_chr4_0055_translocate_1 -> H+ + Phosphate + ADP + PAS_chr4_0055_translocate_2  (cytoplasm)

14244. PAS_chr4_0055_Post_translation_PSTA_sec_SEC61SEC63C_complex
   PAS_chr4_0055_translocate_2 -> PAS_chr4_0055_translocate_3  (cytoplasm)

14245. PAS_chr4_0060 folding into c
   PAS_chr4_0060_peptide -> PAS_chr4_0060_folding  (cytoplasm)

14246. PAS_chr4_0060 Misfolding
   PAS_chr4_0060_folding -> PAS_chr4_0060_misfolding  (cytoplasm)

14247. PAS_chr4_0060 Misfolding
   PAS_chr4_0060_misfolding -> PAS_chr4_0060_subunit  (cytoplasm)

14248. r_PAS_chr4_0060_subunit_degradation
   202 H2O + 202 ATP + PAS_chr4_0060_subunit -> 202 H+ + 202 Phosphate + 6 L-Glutamine + 13 L-Glutamate + 202 ADP + 7 L-Methionine + 4 L-Serine + 5 L-Alanine + 7 L-Aspartate + 14 Glycine + 9 L-Asparagine + 6 L-Arginine + L-Tryptophan + 6 L-Phenylalanine + 13 L-Lysine + 6 L-Tyrosine + 6 L-Threonine + 3 L-Cysteine + 12 L-Leucine + 4 L-Histidine + 12 L-Valine + 7 L-Proline + 16 L-Isoleucine  (cytoplasm)

14249. PAS_chr4_0063_Post_translation_PSTA_sec_RAC_complex
   PAS_chr4_0063_peptide -> PAS_chr4_0063_translocate_1  (cytoplasm)

14250. PAS_chr4_0063_Post_translation_PSTA_sec_Ssa1_Ydj1_Snl1_complex
   H2O + ATP + PAS_chr4_0063_translocate_1 -> H+ + Phosphate + ADP + PAS_chr4_0063_translocate_2  (cytoplasm)

14251. PAS_chr4_0063_Post_translation_PSTA_sec_SEC61SEC63C_complex
   PAS_chr4_0063_translocate_2 -> PAS_chr4_0063_translocate_3  (cytoplasm)

14252. PAS_chr4_0063_ERNG_NG_OSTC_complex ER N-glycosylation
   (Glc)3(GlcNAc)2(Man)9(PP-Dol)1 + PAS_chr4_0063 -> Dolichyl phosphate + PAS_chr4_0063_G3M9  (endoplasmic reticulum)

14253. PAS_chr4_0063_ERNG_FLI_NG_Cwh41p_complex ER Glycan trimming I
   H2O + PAS_chr4_0063_G3M9 -> D-Glucose + PAS_chr4_0063_G2M9  (endoplasmic reticulum)

14254. PAS_chr4_0063_ERNG_FLII_NG_Rot2p_complex ER Glycan trimming II
   H2O + PAS_chr4_0063_G2M9 -> D-Glucose + PAS_chr4_0063_G1M9  (endoplasmic reticulum)

14255. PAS_chr4_0063_ERNG_FLIII_NG_Rot2p_complex ER Glycan trimming III
   H2O + PAS_chr4_0063_G1M9 -> D-Glucose + PAS_chr4_0063_M9  (endoplasmic reticulum)

14256. PAS_chr4_0063_ERNG_FLIV_NG_Mns1p_complex ER demanosylation I
   H2O + PAS_chr4_0063_M9 -> D-Mannose + PAS_chr4_0063_M8  (endoplasmic reticulum)

14257. PAS_chr4_0063_M8_COPII_TransM_ERGL1B_sec_Sec12p_Sar1p_Sec23p_Sec24p_Bet1p_Bos1p_complex Pre budding complex forming for soluble proteins
   H2O + GTP + PAS_chr4_0063_M8 -> Phosphate + H+ + GDP + PAS_chr4_0063_M8_COP_coated  (endoplasmic reticulum)

14258. PAS_chr4_0063_M8_COPII_TransM_ERGL1B_sec_Sec12p_Sar1p_Shl23p_Lst1p_Bet1p_Bos1p_complex Pre budding complex forming for soluble proteins
   H2O + GTP + PAS_chr4_0063_M8 -> Phosphate + H+ + GDP + PAS_chr4_0063_M8_COP_coated  (endoplasmic reticulum)

14259. PAS chr4 0063 M9 ERAD misfold sec Kar2p complex
   12 ATP + 12 H2O + PAS_chr4_0063_M9 -> 12 ADP + 12 Phosphate + 12 H+ + PAS_chr4_0063_M9_misf  (endoplasmic reticulum)

14260. PAS chr4 0063 M9 ERAD2B
   PAS_chr4_0063_M9_misf -> PAS_chr4_0063_M9_misf_G1  (endoplasmic reticulum)

14261. PAS_chr4_0063_M9_ER demanosylation_s_ERAD3A_sec_Mns1p_complex
   H2O + PAS_chr4_0063_M9_misf_G1 -> D-Mannose + PAS_chr4_0063_M9_misf_G2  (endoplasmic reticulum)

14262. PAS_chr4_0063_M9_ERNG_FL_NG_Htm1p_Pdi1P complex ER demanosylation
   H2O + PAS_chr4_0063_M9_misf_G2 -> D-Mannose + PAS_chr4_0063_M9_misf_G3  (endoplasmic reticulum)

14263. PAS chr4 0063 M9 GPImisfoldII
   PAS_chr4_0063_M9_misf_G3 -> PAS_chr4_0063_M9_misf_G4  (endoplasmic reticulum)

14264. PAS chr4 0063 M9 sec Ubc6p Ubc7p Hrd1p Hrd3p Der1p complex
   PAS_chr4_0063_M9_misf_G4 -> PAS_chr4_0063_M9_misf_G5  (endoplasmic reticulum)

14265. PAS chr4 0063 M9 ERADM2 sec Ubc6p Ubc7p Doa10p complex
   PAS_chr4_0063_M9_misf_G4 -> PAS_chr4_0063_M9_misf_G5  (endoplasmic reticulum)

14266. PAS chr4 0063 M9 cycle accumulation
   PAS_chr4_0063_M9_misf -> PAS_chr4_0063_M9_misf2  (endoplasmic reticulum)

14267. PAS chr4 0063 M9 cycle accumulation sec acc kar2p complex
   120 ATP + 120 H2O + PAS_chr4_0063_M9_misf2 -> 120 ADP + 120 Phosphate + 120 H+ + PAS_chr4_0063_M9_misfolding_acc  (endoplasmic reticulum)

14268. PAS_chr4_0065 folding into c
   PAS_chr4_0065_peptide -> PAS_chr4_0065_folding  (cytoplasm)

14269. PAS_chr4_0065 Misfolding
   PAS_chr4_0065_folding -> PAS_chr4_0065_misfolding  (cytoplasm)

14270. PAS_chr4_0065 Misfolding
   PAS_chr4_0065_misfolding -> PAS_chr4_0065_subunit  (cytoplasm)

14271. r_PAS_chr4_0065_subunit_degradation
   442 H2O + 442 ATP + PAS_chr4_0065_subunit -> 442 H+ + 442 Phosphate + 12 L-Glutamine + 22 L-Glutamate + 442 ADP + 11 L-Methionine + 17 L-Serine + 26 L-Alanine + 20 L-Aspartate + 25 Glycine + 16 L-Asparagine + 14 L-Arginine + 3 L-Tryptophan + 14 L-Phenylalanine + 26 L-Lysine + 18 L-Tyrosine + 15 L-Threonine + 8 L-Cysteine + 32 L-Leucine + 5 L-Histidine + 19 L-Valine + 16 L-Proline + 22 L-Isoleucine  (cytoplasm)

14272. PAS_chr4_0081 folding into c
   PAS_chr4_0081_peptide -> PAS_chr4_0081_folding  (cytoplasm)

14273. PAS_chr4_0081 Misfolding
   PAS_chr4_0081_folding -> PAS_chr4_0081_misfolding  (cytoplasm)

14274. PAS_chr4_0081 Misfolding
   PAS_chr4_0081_misfolding -> PAS_chr4_0081_subunit  (cytoplasm)

14275. r_PAS_chr4_0081_subunit_degradation
   305 H2O + 305 ATP + PAS_chr4_0081_subunit -> 305 H+ + 305 Phosphate + 7 L-Glutamine + 16 L-Glutamate + 305 ADP + 6 L-Methionine + 14 L-Serine + 12 L-Alanine + 14 L-Aspartate + 19 Glycine + 15 L-Asparagine + 4 L-Arginine + 9 L-Phenylalanine + 17 L-Lysine + 3 L-Tyrosine + 19 L-Threonine + 2 L-Cysteine + 20 L-Leucine + 5 L-Histidine + 28 L-Valine + 5 L-Proline + 21 L-Isoleucine  (cytoplasm)

14276. PAS_chr4_0111_Post_translation_PSTA_sec_RAC_complex
   PAS_chr4_0111_peptide -> PAS_chr4_0111_translocate_1  (cytoplasm)

14277. PAS_chr4_0111_Post_translation_PSTA_sec_Ssa1_Ydj1_Snl1_complex
   H2O + ATP + PAS_chr4_0111_translocate_1 -> H+ + Phosphate + ADP + PAS_chr4_0111_translocate_2  (cytoplasm)

14278. PAS_chr4_0111_Post_translation_PSTA_sec_SEC61SEC63C_complex
   PAS_chr4_0111_translocate_2 -> PAS_chr4_0111_translocate_3  (cytoplasm)

14279. PAS_chr4_0111_ERNG_NG_OSTC_complex ER N-glycosylation
   2 (Glc)3(GlcNAc)2(Man)9(PP-Dol)1 + PAS_chr4_0111 -> 2 Dolichyl phosphate + PAS_chr4_0111_G3M9  (endoplasmic reticulum)

14280. PAS_chr4_0111_ERNG_FLI_NG_Cwh41p_complex ER Glycan trimming I
   2 H2O + PAS_chr4_0111_G3M9 -> 2 D-Glucose + PAS_chr4_0111_G2M9  (endoplasmic reticulum)

14281. PAS_chr4_0111_ERNG_FLII_NG_Rot2p_complex ER Glycan trimming II
   2 H2O + PAS_chr4_0111_G2M9 -> 2 D-Glucose + PAS_chr4_0111_G1M9  (endoplasmic reticulum)

14282. PAS_chr4_0111_ERNG_FLIII_NG_Rot2p_complex ER Glycan trimming III
   2 H2O + PAS_chr4_0111_G1M9 -> 2 D-Glucose + PAS_chr4_0111_M9  (endoplasmic reticulum)

14283. PAS_chr4_0111_ERNG_FLIV_NG_Mns1p_complex ER demanosylation I
   2 H2O + PAS_chr4_0111_M9 -> 2 D-Mannose + PAS_chr4_0111_M8  (endoplasmic reticulum)

14284. PAS_chr4_0111_M8_COPII_TransM_ERGL1B_sec_Sec12p_Sar1p_Sec23p_Sec24p_Bet1p_Bos1p_complex Pre budding complex forming for soluble proteins
   H2O + GTP + PAS_chr4_0111_M8 -> Phosphate + H+ + GDP + PAS_chr4_0111_M8_COP_coated  (endoplasmic reticulum)

14285. PAS_chr4_0111_M8_COPII_TransM_ERGL1B_sec_Sec12p_Sar1p_Shl23p_Lst1p_Bet1p_Bos1p_complex Pre budding complex forming for soluble proteins
   H2O + GTP + PAS_chr4_0111_M8 -> Phosphate + H+ + GDP + PAS_chr4_0111_M8_COP_coated  (endoplasmic reticulum)